One subsystem of EMBL GEMs Coprobacter fastidiosus NSB1, a genome-scale metabolic model of Coprobacter fastidiosus NSB1: 92 reactions and 41 genes.
The model file names no subsystems; reactions are grouped by the subsystem or pathway that their identifiers have in BiGG, VMH, KEGG or MetaCyc, so a group may be only a fragment of its pathway.

- AMP + ATP <-> 2 ADP in the cytosol. Adenylate kinase (EC 2.7.4.3), encoded by WP_009318598.1.
- AMP + GTP <-> ADP + GDP in the cytosol. Adentylate kinase (GTP) (EC 2.7.4.4), encoded by WP_009316761.1 or WP_009318598.1.
- AMP + H2O -> Adenine + Alpha-D-Ribose 5-phosphate in the cytosol. AMP nucleosidase (EC 3.2.2.4), encoded by AC0UMU_RS11595 [WP_009317040_1].
- Adenine + H+ + H2O -> Hypoxanthine + Ammonium in the cytosol. Adenine deaminase (EC 3.5.4.2), encoded by WP_022601667.1.
- Hypoxanthine + 5-Phospho-alpha-D-ribose 1-diphosphate -> IMP + Diphosphate in the cytosol. Hypoxanthine phosphoribosyltransferase (Hypoxanthine) (EC 2.4.2.8), encoded by hpt [WP_022601074_1].
- H2O + IMP -> Inosine + Phosphate in the cytosol. 5'-nucleotidase (IMP) (EC 3.1.3.5), encoded by WP_022601165.1.
- Inosine + Phosphate <-> Hypoxanthine + Alpha-D-Ribose 1-phosphate in the cytosol. Purine-nucleoside phosphorylase (Inosine) (EC 2.4.2.15), encoded by WP_022600691.1 or WP_022601312.1.
- Deoxyinosine + Phosphate <-> 2-Deoxy-D-ribose 1-phosphate + Hypoxanthine in the cytosol. Purine-nucleoside phosphorylase (Deoxyinosine) (EC 2.4.2.4), encoded by WP_022600691.1 or WP_022601312.1.
- Deoxyuridine + Phosphate <-> 2-Deoxy-D-ribose 1-phosphate + Uracil in the cytosol. Deoxyuridine phosphorylase (EC 2.4.2.4), encoded by WP_022600691.1 or WP_022601312.1.
- Deoxyadenosine + Phosphate <-> 2-Deoxy-D-ribose 1-phosphate + Adenine in the cytosol. Purine-nucleoside phosphorylase (Deoxyadenosine) (EC 2.4.2.1), encoded by WP_022600691.1 or WP_022601312.1.
- Deoxyguanosine + Phosphate <-> 2-Deoxy-D-ribose 1-phosphate + Guanine in the cytosol. Purine-nucleoside phosphorylase (Deoxyguanosine) (EC 2.4.2.4), encoded by WP_022600691.1 or WP_022601312.1.
- Phosphate + Thymidine <-> 2-Deoxy-D-ribose 1-phosphate + Thymine in the cytosol. Thymidine phosphorylase (EC 2.4.2.4), no gene assigned.
- Guanine + H+ + H2O -> Ammonium + Xanthine in the cytosol. Guanine deaminase (EC 3.5.4.3), encoded by WP_087879943.1.
- Phosphate + Xanthosine <-> Alpha-D-Ribose 1-phosphate + Xanthine in the cytosol. Purine-nucleoside phosphorylase (Xanthosine) (EC 2.4.2.1), encoded by WP_022600691.1 or WP_022601312.1.
- Adenosine + Phosphate <-> Adenine + Alpha-D-Ribose 1-phosphate in the cytosol. Purine-nucleoside phosphorylase (Adenosine) (EC 2.4.2.1), encoded by WP_022600691.1 or WP_022601312.1.
- Adenine + 5-Phospho-alpha-D-ribose 1-diphosphate -> AMP + Diphosphate in the cytosol. Adenine phosphoribosyltransferase (EC 2.4.2.8), encoded by AC0UMU_RS08830 [WP_009318424_1].
- Guanosine + Phosphate <-> Guanine + Alpha-D-Ribose 1-phosphate in the cytosol. Purine-nucleoside phosphorylase (Guanosine) (EC 2.4.2.15), encoded by WP_022600691.1 or WP_022601312.1.
- Guanine + 5-Phospho-alpha-D-ribose 1-diphosphate -> GMP + Diphosphate in the cytosol. Guanine phosphoribosyltransferase (EC 2.4.2.8), encoded by hpt [WP_022601074_1].
- ATP + GMP <-> ADP + GDP in the cytosol. Guanylate kinase (GMP:ATP) (EC 2.7.4.8), encoded by WP_009316761.1.
- GMP + H2O -> Guanosine + Phosphate in the cytosol. 5'-nucleotidase (GMP) (EC 3.1.3.5), encoded by WP_022601165.1 or WP_031258939.1.
- Phosphate + Uridine <-> Alpha-D-Ribose 1-phosphate + Uracil in the cytosol. Pyrimidine-nucleoside phosphorylase (uracil) (EC 2.4.2.3), encoded by WP_022600691.1.
- 5-Phospho-alpha-D-ribose 1-diphosphate + Uracil -> Diphosphate + UMP in the cytosol. Uracil phosphoribosyltransferase (EC 2.4.2.9), encoded by upp [WP_022600149_1].
- H2O + UMP -> Phosphate + Uridine in the cytosol. 5'-nucleotidase (UMP) (EC 3.1.3.5), encoded by WP_022599687.1 or WP_022601165.1 or WP_022602968.1 or WP_031258939.1.
- ATP + Uridine -> ADP + H+ + UMP in the cytosol. Uridine kinase  ATPUridine (EC 2.7.1.48), encoded by udk [WP_009317603_1] or WP_022602961.1.
- ATP + UMP <-> ADP + UDP in the cytosol. UMP kinase (EC 2.7.4.4), encoded by pyrH [WP_009317793_1] or cmk [WP_022389573_1].
- GTP + Uridine -> GDP + H+ + UMP in the cytosol. Uridine kinase (GTP:Uridine) (EC 2.7.1.48), encoded by udk [WP_009317603_1] or WP_022602961.1.
- 5-Phospho-alpha-D-ribose 1-diphosphate + Xanthine -> Diphosphate + Xanthosine 5'-phosphate in the cytosol. Xanthine phosphoribosyltransferase (EC 2.4.2.8), encoded by WP_022390241.1.
- H2O + Xanthosine 5'-phosphate -> Phosphate + Xanthosine in the cytosol. 5'-nucleotidase (XMP) (EC 3.1.3.5), encoded by WP_022601165.1 or WP_031258939.1.
- 2 ATP + H+ -> P1,P4-Bis(5'-adenosyl) tetraphosphate + Diphosphate in the cytosol. Ap4A synthetase (EC 2.7.7), encoded by WP_031258456.1.
- P1,P4-Bis(5'-adenosyl) tetraphosphate + H2O -> 2 ADP + 2 H+ in the cytosol. Ap4A hydrolase (EC 3.6.1.41), no gene assigned.
- ATP + H+ + H2O -> ITP + Ammonium in the cytosol. ATP amine hydrolysis (spontaneous) (EC 3.5.4.18), spontaneous (no gene).
- AMP + ITP <-> ADP + IDP in the cytosol. Adentylate kinase (ITP), encoded by WP_009318598.1.
- H2O + ITP -> H+ + IDP + Phosphate in the cytosol. Nucleoside-triphosphatase (ITP) (EC 3.6.1.5), encoded by rsgA [WP_022391291_1].
- H2O + ITP -> H+ + IMP + Diphosphate in the cytosol. Nucleoside triphosphate pyrophosphorylase (itp) (EC 3.6.1.8), encoded by mazG [WP_022390013_1] or WP_087879940.1.
- Cytosine + H+ + H2O -> Ammonium + Uracil in the cytosol. Cytosine deaminase (EC 3.5.4.1), encoded by AC0UMU_RS04095 [WP_009317785_1].
- ATP + CMP <-> ADP + CDP in the cytosol. Cytidylate kinase (CMP) (EC 2.7.4.25), encoded by cmk [WP_022389573_1].
- ATP + CDP <-> ADP + CTP in the cytosol. Nucleoside-diphosphate kinase (ATP:CDP) (EC 2.7.4.6), encoded by WP_009318598.1.
- CTP + H2O -> CDP + H+ + Phosphate in the cytosol. Nucleoside-triphosphatase (CTP) (EC 3.6.1.5), encoded by rsgA [WP_022391291_1].
- CDP + Reduced thioredoxin -> DCDP + H2O + Oxidized thioredoxin in the cytosol. Ribonucleoside-diphosphate reductase (CDP) (EC 1.17.4.1), encoded by trxA [WP_009317857_1] or WP_022602506.1 or WP_044261784.1.
- ATP + DCMP <-> ADP + DCDP in the cytosol. Cytidylate kinase (dCMP) (EC 2.7.4.25), encoded by cmk [WP_022389573_1].
- ATP + DCDP <-> ADP + DCTP in the cytosol. Nucleoside-diphosphate kinase (ATP:dCDP) (EC 2.7.4.6), encoded by WP_009318598.1.
- DCTP + H2O -> DCMP + H+ + Diphosphate in the cytosol. Nucleoside triphosphate pyrophosphorylase (dctp) (EC 3.6.1.65), encoded by mazG [WP_022390013_1].
- DCMP + H2O -> Deoxycytidine + Phosphate in the cytosol. 5'-nucleotidase (dCMP) (EC 3.1.3.89), encoded by WP_022601165.1 or WP_031258939.1.
- Deoxycytidine + H+ + H2O -> Deoxyuridine + Ammonium in the cytosol. Deoxycytidine deaminase (EC 3.5.4.5), encoded by WP_022600811.1.
- ATP + Deoxyuridine -> ADP + DUMP + H+ in the cytosol. Deoxyuridine kinase (ATP:Deoxyuridine) (EC 2.7.1.21), encoded by AC0UMU_RS12720 [WP_009319522_1].
- DUMP + H2O -> Deoxyuridine + Phosphate in the cytosol. 5'-nucleotidase (dUMP) (EC 3.1.3.89), encoded by WP_022599687.1 or WP_022601165.1 or WP_022602968.1 or WP_031258939.1.
- DUMP + 5,10-Methylenetetrahydrofolate -> 7,8-Dihydrofolate + DTMP in the cytosol. Thymidylate synthase (EC 2.1.1.45), encoded by WP_022600319.1.
- ATP + DTMP <-> ADP + DTDP in the cytosol. DTMP kinase (EC 2.7.4.9), no gene assigned.
- ATP + DTDP <-> ADP + DTTP in the cytosol. Nucleoside-diphosphate kinase (ATP:dTDP) (EC 2.7.4.6), encoded by WP_009318598.1.
- DTTP + H2O -> DTMP + H+ + Diphosphate in the cytosol. Nucleoside triphosphate pyrophosphorylase (dttp) (EC 3.6.1.19), encoded by mazG [WP_022390013_1].
- DTMP + H2O -> Phosphate + Thymidine in the cytosol. 5'-nucleotidase (dTMP) (EC 3.1.3.89), encoded by WP_022599687.1 or WP_022601165.1 or WP_022602968.1 or WP_031258939.1.
- ATP + Thymidine -> ADP + DTMP + H+ in the cytosol. Thymidine kinase (ATP:thymidine) (EC 2.7.1.21), encoded by AC0UMU_RS12720 [WP_009319522_1].
- ATP + DUMP <-> ADP + DUDP in the cytosol. Uridylate kinase (dUMP) (EC 2.7.4.9), encoded by pyrH [WP_009317793_1] or cmk [WP_022389573_1].
- ATP + DUDP <-> ADP + DUTP in the cytosol. Nucleoside-diphosphate kinase (ATP:dUDP) (EC 2.7.4.6), encoded by WP_009318598.1.
- DUTP + H2O -> DUMP + H+ + Diphosphate in the cytosol. DUTP diphosphatase (EC 3.6.1.23), encoded by mazG [WP_022390013_1] or dut [WP_022390085_1].
- CTP + H2O -> CMP + H+ + Diphosphate in the cytosol. Nucleoside triphosphate pyrophosphorylase (ctp) (EC 3.6.1.8), encoded by mazG [WP_022390013_1].
- CTP + Reduced thioredoxin -> DCTP + H2O + Oxidized thioredoxin in the cytosol. Ribonucleoside triphosphate reductase  CTP (EC 1.17.4.2), encoded by WP_022600053.1.
- 2 GTP -> 2 Diphosphate + Cyclic diguanosine monophosphate in the cytosol. Diguanylate cyclase, encoded by WP_022389977.1 or WP_022600756.1 or WP_022600897.1 or WP_022602514.1 or WP_031258254.1.
- GTP + H+ + H2O -> Ammonium + XTP in the cytosol. GTP amine hydrolysis (spontaneous), spontaneous (no gene).
- H2O + XTP -> H+ + Diphosphate + Xanthosine 5'-phosphate in the cytosol. Nucleoside triphosphate pyrophosphorylase (xtp) (EC 3.6.1.66), encoded by WP_087879940.1.
- H2O + 5-Phosphoguanylyl(3->5)guanosine -> 2 GMP + H+ in the cytosol. Linear diguanylate phosphodiesterase, no gene assigned.
- ATP + GDP <-> ADP + GTP in the cytosol. Nucleoside-diphosphate kinase (ATP:GDP) (EC 2.7.4.6), encoded by WP_009318598.1.
- ATP + UDP <-> ADP + UTP in the cytosol. Nucleoside-diphosphate kinase (ATP:UDP) (EC 2.7.4.6), encoded by WP_009318598.1.
- H2O + UTP -> H+ + Diphosphate + UMP in the cytosol. Nucleoside triphosphate pyrophosphorylase (utp) (EC 3.6.1.8), encoded by mazG [WP_022390013_1].
- Reduced thioredoxin + UTP -> DUTP + H2O + Oxidized thioredoxin in the cytosol. Ribonucleoside triphosphate reductase  UTP (EC 1.17.4.2), encoded by WP_022600053.1.
- ATP + H+ + Nicotinate D-ribonucleotide <-> Deamino-NAD+ + Diphosphate in the cytosol. Nicotinate-nucleotide adenylyltransferase (EC 2.7.7.18), encoded by WP_009316760.1 or AC0UMU_RS12300 [WP_022600108_1].
- CMP + H2O -> Cytidine + Phosphate in the cytosol. 5'-nucleotidase (CMP) (EC 3.1.3.91), encoded by WP_022601165.1 or WP_022602968.1 or WP_031258939.1.
- Cytidine + H+ + H2O -> Ammonium + Uridine in the cytosol. Cytidine deaminase (EC 3.5.4.5), encoded by WP_022600811.1.
- ATP + Cytidine -> ADP + CMP + H+ in the cytosol. ATP:cytidine 5'-phosphotransferase (EC 2.7.1.48), encoded by udk [WP_009317603_1].
- Cytidine + GTP -> CMP + GDP + H+ in the cytosol. Cytidine kinase (GTP) (EC 2.7.1.48), encoded by udk [WP_009317603_1] or WP_022602961.1.
- AMP + H2O -> Adenosine + Phosphate in the cytosol. 5'-nucleotidase (AMP) (EC 3.1.3.5), encoded by WP_022601165.1 or WP_031258939.1.
- Adenosine + ATP -> ADP + AMP + H+ in the cytosol. Adenosine kinase (EC 2.7.1.74), encoded by WP_009318598.1.
- GTP + H2O -> GDP + H+ + Phosphate in the cytosol. Nucleoside-triphosphatase (GTP) (EC 3.6.5.6), encoded by rsgA [WP_022391291_1].
- GTP + H2O -> GMP + H+ + Diphosphate in the cytosol. Nucleoside triphosphate pyrophosphorylase (gtp) (EC 3.6.1.8), encoded by mazG [WP_022390013_1] or AC0UMU_RS12300 [WP_022600108_1].
- ATP + H2O -> AMP + H+ + Diphosphate in the cytosol. Nucleoside triphosphate pyrophosphorylase (atp) (EC 3.6.1.8), encoded by mazG [WP_022390013_1].
- ADP + Reduced thioredoxin -> DADP + H2O + Oxidized thioredoxin in the cytosol. Ribonucleoside-diphosphate reductase (ADP) (EC 1.17.4.1), encoded by trxA [WP_009317857_1] or WP_022602506.1 or WP_044261784.1.
- ATP + DAMP <-> ADP + DADP in the cytosol. Deoxyadenylate kinase (EC 2.7.4.3), encoded by WP_009318598.1 or AC0UMU_RS01745 [WP_022600840_1].
- ATP + DADP <-> ADP + DATP in the cytosol. Nucleoside-diphosphate kinase (ATP:dADP) (EC 2.7.4.6), encoded by WP_009318598.1.
- DATP + H+ + H2O -> DITP + Ammonium in the cytosol. DATP amine hydrolysis (spontaneous), spontaneous (no gene).
- DITP + H2O -> DIMP + H+ + Diphosphate in the cytosol. Nucleoside triphosphate pyrophosphorylase (ditp) (EC 3.6.1.66), encoded by mazG [WP_022390013_1] or WP_087879940.1.
- DIMP + H2O -> Deoxyinosine + Phosphate in the cytosol. 5'-nucleotidase (dIMP), no gene assigned.
- DATP + H2O -> DAMP + H+ + Diphosphate in the cytosol. Nucleoside triphosphate pyrophosphorylase (datp) (EC 3.6.1.19), encoded by mazG [WP_022390013_1].
- DAMP + H2O -> Deoxyadenosine + Phosphate in the cytosol. 5'-nucleotidase (dAMP) (EC 3.1.3.89), encoded by WP_022601165.1 or WP_031258939.1.
- GDP + Reduced thioredoxin -> DGDP + H2O + Oxidized thioredoxin in the cytosol. Ribonucleoside-diphosphate reductase (GDP) (EC 1.17.4.1), encoded by trxA [WP_009317857_1] or WP_022602506.1 or WP_044261784.1.
- ATP + DGMP <-> ADP + DGDP in the cytosol. Deoxyguanylate kinase (dGMP:ATP) (EC 2.7.4.8), encoded by WP_009316761.1.
- ATP + DGDP <-> ADP + DGTP in the cytosol. Nucleoside-diphosphate kinase (ATP:dGDP) (EC 2.7.4.6), encoded by WP_009318598.1.
- DGTP + H2O -> DGMP + H+ + Diphosphate in the cytosol. Nucleoside triphosphate pyrophosphorylase (dgtp) (EC 3.6.1.19), encoded by mazG [WP_022390013_1] or AC0UMU_RS12300 [WP_022600108_1].
- DGMP + H2O -> Deoxyguanosine + Phosphate in the cytosol. 5'-nucleotidase (dGMP) (EC 3.1.3.89), encoded by WP_022601165.1 or WP_031258939.1.
- DGTP + H2O -> Deoxyguanosine + Inorganic triphosphate in the cytosol. Nucleoside triphosphate tripolyhydrolase (EC 3.1.5.1), encoded by WP_022601785.1.
- Reduced thioredoxin + UDP -> DUDP + H2O + Oxidized thioredoxin in the cytosol. Ribonucleoside-diphosphate reductase (UDP) (EC 1.17.4.1), encoded by trxA [WP_009317857_1] or WP_022602506.1 or WP_044261784.1.
- ATP + Reduced thioredoxin -> DATP + H2O + Oxidized thioredoxin in the cytosol. Ribonucleoside triphosphate reductase  ATP (EC 1.17.4.2), encoded by WP_022600053.1.
- GTP + Reduced thioredoxin -> DGTP + H2O + Oxidized thioredoxin in the cytosol. Ribonucleoside triphosphate reductase  GTP (EC 1.17.4.2), encoded by WP_022600053.1.

Genes: WP_022601667.1, WP_009318598.1, WP_009316761.1, AC0UMU_RS08830, AC0UMU_RS11595, WP_031258456.1, AC0UMU_RS04095, WP_022600811.1, udk, WP_022602961.1, cmk, AC0UMU_RS01745, WP_022389977.1, WP_022600756.1, WP_022600897.1, WP_022602514.1, WP_031258254.1, AC0UMU_RS12720, WP_022600691.1, WP_022601312.1, mazG, dut, WP_087879943.1, hpt, WP_009316760.1, AC0UMU_RS12300, WP_022599687.1, WP_022601165.1, WP_022602968.1, WP_031258939.1, rsgA, WP_087879940.1, WP_022601785.1, trxA, WP_022602506.1, WP_044261784.1, WP_022600053.1, WP_022600319.1, pyrH, upp, WP_022390241.1

Subsystem: Nucleotide Salvage Pathway